bin_13_unicycler (gzampieri/coco_paper): Cell Envelope Biosynthesis
Organism: an organism or community that the file does not name
107 reactions and 41 genes.
The model file names no subsystems; reactions are grouped by the subsystem or pathway that their identifiers have in BiGG, VMH, KEGG or MetaCyc, so a group may be only a fragment of its pathway.

- Acetoacetyl-ACP + H+ + NADPH <=> (3R)-3-Hydroxyacyl-[acyl-carrier protein] + NADP+ in the cytosol. 3-oxoacyl-[acyl-carrier-protein] reductase (n-C4:0) (EC 1.1.1.100), encoded by bin_13_unicycler__18_1 or bin_13_unicycler__1_209 or bin_13_unicycler__1_712.
- (3R)-3-Hydroxyacyl-[acyl-carrier protein] => But-2-enoyl-[acyl-carrier protein] + H2O in the cytosol. 3-hydroxyacyl-[acyl-carrier-protein] dehydratase (n-C4:0) (EC 4.2.1.58), encoded by bin_13_unicycler__2_33.
- But-2-enoyl-[acyl-carrier protein] + H+ + NADPH => Butyryl-ACP (n-C4:0ACP) + NADP+ in the cytosol. Enoyl-[acyl-carrier-protein] reductase (NADPH) (n-C4:0) (EC 2.3.1.86), no gene assigned.
- Butyryl-ACP (n-C4:0ACP) + H+ + Malonyl-[acyl-carrier protein] => 3-Oxohexanoyl-[acyl-carrier protein] + Acyl carrier protein + CO2 in the cytosol. 3-oxoacyl-[acyl-carrier-protein] synthase (n-C6:0) (EC 2.3.1.86), encoded by bin_13_unicycler__1_710 or bin_13_unicycler__1_714 or bin_13_unicycler__3_78.
- 3-Oxohexanoyl-[acyl-carrier protein] + H+ + NADPH <=> (R)-3-Hydroxyhexanoyl-[acyl-carrier protein] + NADP+ in the cytosol. 3-oxoacyl-[acyl-carrier-protein] reductase (n-C6:0) (EC 2.3.1.86), encoded by bin_13_unicycler__18_1 or bin_13_unicycler__1_209 or bin_13_unicycler__1_712.
- (R)-3-Hydroxyhexanoyl-[acyl-carrier protein] => H2O + Trans-Hex-2-enoyl-[acyl-carrier protein] in the cytosol. 3-hydroxyacyl-[acyl-carrier-protein] dehydratase (n-C6:0) (EC 4.2.1.59), encoded by bin_13_unicycler__2_33.
- H+ + NADH + Trans-Hex-2-enoyl-[acyl-carrier protein] => Hexanoyl-ACP (n-C6:0ACP) + NAD+ in the cytosol. Enoyl-[acyl-carrier-protein] reductase (NADH) (n-C6:0) (EC 2.3.1.-), no gene assigned.
- H+ + Hexanoyl-ACP (n-C6:0ACP) + Malonyl-[acyl-carrier protein] => 3-Oxooctanoyl-[acyl-carrier protein] + Acyl carrier protein + CO2 in the cytosol. 3-oxoacyl-[acyl-carrier-protein] synthase (n-C8:0) (EC 2.3.1.86), encoded by bin_13_unicycler__1_710 or bin_13_unicycler__1_714 or bin_13_unicycler__3_78.
- 3-Oxooctanoyl-[acyl-carrier protein] + H+ + NADPH <=> (R)-3-Hydroxyoctanoyl-[acyl-carrier protein] + NADP+ in the cytosol. 3-oxoacyl-[acyl-carrier-protein] reductase (n-C8:0) (EC 2.3.1.86), encoded by bin_13_unicycler__18_1 or bin_13_unicycler__1_209 or bin_13_unicycler__1_712.
- (R)-3-Hydroxyoctanoyl-[acyl-carrier protein] => H2O + Trans-Oct-2-enoyl-[acyl-carrier protein] in the cytosol. 3-hydroxyacyl-[acyl-carrier-protein] dehydratase (n-C8:0) (EC 4.2.1.59), encoded by bin_13_unicycler__2_33.
- H+ + NADPH + Trans-Oct-2-enoyl-[acyl-carrier protein] => NADP+ + Octanoyl-ACP (n-C8:0ACP) in the cytosol. Enoyl-[acyl-carrier-protein] reductase (NADPH) (n-C8:0) (EC 2.3.1.86), no gene assigned.
- H+ + Malonyl-[acyl-carrier protein] + Octanoyl-ACP (n-C8:0ACP) => 3-Oxodecanoyl-[acyl-carrier protein] + Acyl carrier protein + CO2 in the cytosol. 3-oxoacyl-[acyl-carrier-protein] synthase (n-C10:0) (EC 2.3.1.86), encoded by bin_13_unicycler__1_710 or bin_13_unicycler__1_714 or bin_13_unicycler__3_78.
- 3-Oxodecanoyl-[acyl-carrier protein] + H+ + NADPH <=> (R)-3-Hydroxydecanoyl-[acyl-carrier protein] + NADP+ in the cytosol. 3-oxoacyl-[acyl-carrier-protein] reductase (n-C10:0) (EC 2.3.1.86), encoded by bin_13_unicycler__18_1 or bin_13_unicycler__1_209 or bin_13_unicycler__1_712.
- (R)-3-Hydroxydecanoyl-[acyl-carrier protein] => H2O + Trans-Dec-2-enoyl-[acyl-carrier protein] in the cytosol. 3-hydroxyacyl-[acyl-carrier-protein] dehydratase (n-C10:0) (EC 4.2.1.59), encoded by bin_13_unicycler__2_33.
- Trans-Dec-2-enoyl-[acyl-carrier protein] <=> Cis-dec-3-enoyl-[acyl-carrier protein] (n-C10:1) in the cytosol. Trans-2-decenoyl-ACP isomerase, encoded by bin_13_unicycler__2_33.
- Cis-dec-3-enoyl-[acyl-carrier protein] (n-C10:1) + H+ + Malonyl-[acyl-carrier protein] => 3-oxo-cis-dodec-5-enoyl-[acyl-carrier protein] + Acyl carrier protein + CO2 in the cytosol. 3-oxoacyl-[acyl-carrier-protein] synthase (n-C12:1) (EC 2.3.1.41), encoded by bin_13_unicycler__1_710 or bin_13_unicycler__1_714 or bin_13_unicycler__3_78.
- 3-oxo-cis-dodec-5-enoyl-[acyl-carrier protein] + H+ + NADPH => (R)-3-hydroxy-cis-dodec-5-enoyl-[acyl-carrier protein] + NADP+ in the cytosol. 3-oxoacyl-[acyl-carrier-protein] reductase (n-C12:1) (EC 1.1.1.100), encoded by bin_13_unicycler__18_1 or bin_13_unicycler__1_209 or bin_13_unicycler__1_712.
- (R)-3-hydroxy-cis-dodec-5-enoyl-[acyl-carrier protein] => H2O + Trans-3-cis-5-dodecenoyl-[acyl-carrier protein] in the cytosol. 3-hydroxyacyl-[acyl-carrier-protein] dehydratase (n-C12:1) (EC 4.2.1.61), encoded by bin_13_unicycler__2_33.
- H+ + NADH + Trans-3-cis-5-dodecenoyl-[acyl-carrier protein] => Cis-dodec-5-enoyl-[acyl-carrier protein] (n-C12:1) + NAD+ in the cytosol. Enoyl-[acyl-carrier-protein] reductase (NADH) (n-C12:1) (EC 1.3.1.9), no gene assigned.
- Cis-dodec-5-enoyl-[acyl-carrier protein] (n-C12:1) + H+ + Malonyl-[acyl-carrier protein] => 3-oxo-cis-myristol-7-eoyl-[acyl-carrier protein] + Acyl carrier protein + CO2 in the cytosol. 3-oxoacyl-[acyl-carrier-protein] synthase (n-C14:1) (EC 2.3.1.41), encoded by bin_13_unicycler__1_710 or bin_13_unicycler__1_714 or bin_13_unicycler__3_78.
- 3-oxo-cis-myristol-7-eoyl-[acyl-carrier protein] + H+ + NADPH => (R)-3-hydroxy-cis-myristol-7-eoyl-[acyl-carrier protein] + NADP+ in the cytosol. 3-oxoacyl-[acyl-carrier-protein] reductase (n-C14:1) (EC 1.1.1.100), encoded by bin_13_unicycler__18_1 or bin_13_unicycler__1_209 or bin_13_unicycler__1_712.
- (R)-3-hydroxy-cis-myristol-7-eoyl-[acyl-carrier protein] => H2O + Trans-3-cis-7-myristoleoyl-[acyl-carrier protein] in the cytosol. 3-hydroxyacyl-[acyl-carrier-protein] dehydratase (n-C14:1) (EC 4.2.1.61), encoded by bin_13_unicycler__2_33.
- H+ + NADH + Trans-3-cis-7-myristoleoyl-[acyl-carrier protein] => NAD+ + Cis-tetradec-7-enoyl-[acyl-carrier protein] (n-C14:1) in the cytosol. Enoyl-[acyl-carrier-protein] reductase (NADH) (n-C14:1) (EC 1.3.1.9), no gene assigned.
- H+ + Malonyl-[acyl-carrier protein] + Cis-tetradec-7-enoyl-[acyl-carrier protein] (n-C14:1) => 3-oxo-cis-palm-9-eoyl-[acyl-carrier protein] + Acyl carrier protein + CO2 in the cytosol. 3-oxoacyl-[acyl-carrier-protein] synthase (n-C16:1) (EC 2.3.1.41), encoded by bin_13_unicycler__1_710 or bin_13_unicycler__1_714 or bin_13_unicycler__3_78.
- 3-oxo-cis-palm-9-eoyl-[acyl-carrier protein] + H+ + NADPH => (R)-3-hydroxy-cis-palm-9-eoyl-[acyl-carrier protein] + NADP+ in the cytosol. 3-oxoacyl-[acyl-carrier-protein] reductase (n-C16:1) (EC 1.1.1.100), encoded by bin_13_unicycler__18_1 or bin_13_unicycler__1_209 or bin_13_unicycler__1_712.
- (R)-3-hydroxy-cis-palm-9-eoyl-[acyl-carrier protein] => H2O + Trans-3-cis-9-palmitoleoyl-[acyl-carrier protein] in the cytosol. 3-hydroxyacyl-[acyl-carrier-protein] dehydratase (n-C16:1) (EC 4.2.1.61), encoded by bin_13_unicycler__2_33.
- H+ + NADH + Trans-3-cis-9-palmitoleoyl-[acyl-carrier protein] => Cis-hexadec-9-enoyl-[acyl-carrier protein] (n-C16:1) + NAD+ in the cytosol. Enoyl-[acyl-carrier-protein] reductase (NADH) (n-C16:1) (EC 1.3.1.9), no gene assigned.
- H+ + Cis-hexadec-9-enoyl-[acyl-carrier protein] (n-C16:1) + Malonyl-[acyl-carrier protein] => 3-oxo-cis-vacc-11-enoyl-[acyl-carrier protein] + Acyl carrier protein + CO2 in the cytosol. 3-oxoacyl-[acyl-carrier-protein] synthase (n-C18:1) (EC 2.3.1.179), encoded by bin_13_unicycler__1_710 or bin_13_unicycler__1_714 or bin_13_unicycler__3_78.
- 3-oxo-cis-vacc-11-enoyl-[acyl-carrier protein] + H+ + NADPH => (R)-3-hydroxy-cis-vacc-11-enoyl-[acyl-carrier protein] + NADP+ in the cytosol. 3-oxoacyl-[acyl-carrier-protein] reductase (n-C18:1) (EC 1.1.1.100), encoded by bin_13_unicycler__18_1 or bin_13_unicycler__1_209 or bin_13_unicycler__1_712.
- (R)-3-hydroxy-cis-vacc-11-enoyl-[acyl-carrier protein] => H2O + Trans-3-cis-11-vacceoyl-[acyl-carrier protein] in the cytosol. 3-hydroxyacyl-[acyl-carrier-protein] dehydratase (n-C18:1) (EC 4.2.1.61), encoded by bin_13_unicycler__2_33.
- H+ + NADH + Trans-3-cis-11-vacceoyl-[acyl-carrier protein] => NAD+ + Cis-octadec-11-enoyl-[acyl-carrier protein] (n-C18:1) in the cytosol. Enoyl-[acyl-carrier-protein] reductase (NADH) (n-C18:1) (EC 1.3.1.9), no gene assigned.
- Acyl carrier protein + ATP + Tetradecanoate (n-C14:0) => AMP + Myristoyl-ACP (n-C14:0ACP) + Diphosphate in the cytosol. Acyl-[acyl-carrier-protein] synthetase (n-C14:0) (EC 6.2.1.20), no gene assigned.
- H+ + Malonyl-[acyl-carrier protein] + Myristoyl-ACP (n-C14:0ACP) => 3-Oxohexadecanoyl-[acyl-carrier protein] + Acyl carrier protein + CO2 in the cytosol. 3-oxoacyl-[acyl-carrier-protein] synthase (n-C16:0) (EC 2.3.1.86), encoded by bin_13_unicycler__1_710 or bin_13_unicycler__1_714 or bin_13_unicycler__3_78.
- 3-Oxohexadecanoyl-[acyl-carrier protein] + H+ + NADPH <=> R-3-hydroxypalmitoyl-[acyl-carrier protein] + NADP+ in the cytosol. 3-oxoacyl-[acyl-carrier-protein] reductase (n-C16:0) (EC 2.3.1.86), encoded by bin_13_unicycler__18_1 or bin_13_unicycler__1_209 or bin_13_unicycler__1_712.
- R-3-hydroxypalmitoyl-[acyl-carrier protein] => H2O + Trans-Hexadec-2-enoyl-[acyl-carrier protein] in the cytosol. 3-hydroxyacyl-[acyl-carrier-protein] dehydratase (n-C16:0) (EC 4.2.1.59), encoded by bin_13_unicycler__2_33.
- H+ + NADH + Trans-Hexadec-2-enoyl-[acyl-carrier protein] => NAD+ + Palmitoyl-ACP (n-C16:0ACP) in the cytosol. Enoyl-[acyl-carrier-protein] reductase (NADH) (n-C16:0) (EC 1.3.1.9), no gene assigned.
- H+ + Malonyl-[acyl-carrier protein] + Palmitoyl-ACP (n-C16:0ACP) => 3-Oxooctadecanoyl-[acyl-carrier protein] + Acyl carrier protein + CO2 in the cytosol. 3-oxoacyl-[acyl-carrier-protein] synthase (n-C18:0) (EC 2.3.1.41), encoded by bin_13_unicycler__1_710 or bin_13_unicycler__1_714 or bin_13_unicycler__3_78.
- 3-Oxooctadecanoyl-[acyl-carrier protein] + H+ + NADPH <=> (R)-3-Hydroxyoctadecanoyl-[acyl-carrier protein] + NADP+ in the cytosol. 3-oxoacyl-[acyl-carrier-protein] reductase (n-C18:0) (EC 1.1.1.100), encoded by bin_13_unicycler__18_1 or bin_13_unicycler__1_209 or bin_13_unicycler__1_712.
- (R)-3-Hydroxyoctadecanoyl-[acyl-carrier protein] => H2O + Trans-octadec-2-enoyl-[acyl-carrier protein] in the cytosol. 3-hydroxyacyl-[acyl-carrier-protein] dehydratase (n-C18:0) (EC 4.2.1.61), encoded by bin_13_unicycler__2_33.
- H+ + NADH + Trans-octadec-2-enoyl-[acyl-carrier protein] => NAD+ + Octadecanoyl-ACP (n-C18:0ACP) in the cytosol. Enoyl-[acyl-carrier-protein] reductase (NADH) (n-C18:0) (EC 1.3.1.9), no gene assigned.
- Acyl carrier protein + ATP + Tetradecenoate (n-C14:1) => AMP + Diphosphate + Cis-tetradec-7-enoyl-[acyl-carrier protein] (n-C14:1) in the cytosol. Acyl-[acyl-carrier-protein] synthetase  (n-C14:1) (EC 6.2.1.20), no gene assigned.
- Acyl carrier protein + ATP + Hexadecanoate (n-C16:0) => AMP + Palmitoyl-ACP (n-C16:0ACP) + Diphosphate in the cytosol. Acyl-[acyl-carrier-protein] synthetase  (n-C16:0) (EC 6.2.1.20), no gene assigned.
- Acyl carrier protein + ATP + Octadecanoate (n-C18:0) => AMP + Octadecanoyl-ACP (n-C18:0ACP) + Diphosphate in the cytosol. Acyl-[acyl-carrier-protein] synthetase  (n-C18:0) (EC 6.2.1.20), no gene assigned.
- Acyl carrier protein + ATP + Dodecanoate (n-C12:0) => AMP + Dodecanoyl-ACP (n-C12:0ACP) + Diphosphate in the cytosol. Acyl-[acyl-carrier-protein] synthetase  (n-C12:0) (EC 6.2.1.), no gene assigned.
- Dodecanoyl-ACP (n-C12:0ACP) + H+ + Malonyl-[acyl-carrier protein] => 3-Oxotetradecanoyl-[acyl-carrier protein] + Acyl carrier protein + CO2 in the cytosol. 3-oxoacyl-[acyl-carrier-protein] synthase (n-C14:0) (EC 2.3.1.86), encoded by bin_13_unicycler__1_710 or bin_13_unicycler__1_714 or bin_13_unicycler__3_78.
- 3-Oxotetradecanoyl-[acyl-carrier protein] + H+ + NADPH <=> (R)-3-Hydroxytetradecanoyl-[acyl-carrier protein] + NADP+ in the cytosol. 3-oxoacyl-[acyl-carrier-protein] reductase (n-C14:0) (EC 2.3.1.86), encoded by bin_13_unicycler__18_1 or bin_13_unicycler__1_209 or bin_13_unicycler__1_712.
- (R)-3-Hydroxytetradecanoyl-[acyl-carrier protein] => H2O + Trans-Tetradec-2-enoyl-[acyl-carrier protein] in the cytosol. 3-hydroxyacyl-[acyl-carrier-protein] dehydratase (n-C14:0) (EC 4.2.1.59), encoded by bin_13_unicycler__2_33.
- H+ + NADH + Trans-Tetradec-2-enoyl-[acyl-carrier protein] => Myristoyl-ACP (n-C14:0ACP) + NAD+ in the cytosol. Enoyl-[acyl-carrier-protein] reductase (NADH) (n-C14:0) (EC 2.3.1.-), no gene assigned.
- Acyl carrier protein + ATP + Decanoate (n-C10:0) => AMP + Decanoyl-ACP (n-C10:0ACP) + Diphosphate in the cytosol. Acyl-[acyl-carrier-protein] synthetase  (n-C10:0) (EC 6.2.1.20), no gene assigned.
- Decanoyl-ACP (n-C10:0ACP) + H+ + Malonyl-[acyl-carrier protein] => 3-Oxododecanoyl-[acyl-carrier protein] + Acyl carrier protein + CO2 in the cytosol. 3-oxoacyl-[acyl-carrier-protein] synthase (n-C12:0) (EC 2.3.1.86), encoded by bin_13_unicycler__1_710 or bin_13_unicycler__1_714 or bin_13_unicycler__3_78.
- 3-Oxododecanoyl-[acyl-carrier protein] + H+ + NADPH <=> (R)-3-Hydroxydodecanoyl-[acyl-carrier protein] + NADP+ in the cytosol. 3-oxoacyl-[acyl-carrier-protein] reductase (n-C12:0) (EC 2.3.1.86), encoded by bin_13_unicycler__18_1 or bin_13_unicycler__1_209 or bin_13_unicycler__1_712.
- (R)-3-Hydroxydodecanoyl-[acyl-carrier protein] => H2O + Trans-Dodec-2-enoyl-[acyl-carrier protein] in the cytosol. 3-hydroxyacyl-[acyl-carrier-protein] dehydratase (n-C12:0) (EC 4.2.1.59), encoded by bin_13_unicycler__2_33.
- H+ + NADH + Trans-Dodec-2-enoyl-[acyl-carrier protein] => Dodecanoyl-ACP (n-C12:0ACP) + NAD+ in the cytosol. Enoyl-[acyl-carrier-protein] reductase (NADH) (n-C12:0) (EC 2.3.1.-), no gene assigned.
- Acyl carrier protein + ATP + Octanoate (n-C8:0) => AMP + Octanoyl-ACP (n-C8:0ACP) + Diphosphate in the cytosol. Acyl-[acyl-carrier-protein] synthetase  (n-C8:0) (EC 6.2.1.), no gene assigned.
- 2 D-Alanine + ATP <=> ADP + D-Alanyl-D-alanine + H+ + Phosphate in the cytosol. D-alanine-D-alanine ligase (reversible) (EC 6.3.2.4), encoded by bin_13_unicycler__2_238 or bin_13_unicycler__2_421 or bin_13_unicycler__4_43.
- D-Alanyl-D-alanine + ATP + UDP-N-acetylmuramoyl-L-alanyl-D-gamma-glutamyl-meso-2,6-diaminopimelate => ADP + H+ + Phosphate + UDP-N-acetylmuramoyl-L-alanyl-D-glutamyl-meso-2,6-diaminopimeloyl-D-alanyl-D-alanine in the cytosol. UDP-N-acetylmuramoyl-L-alanyl-D-glutamyl-meso-2,6-diaminopimeloyl-D-alanyl-D-alanine synthetase (EC 6.3.2.10), encoded by bin_13_unicycler__1_436.
- Undecaprenyl phosphate + UDP-N-acetylmuramoyl-L-alanyl-D-glutamyl-meso-2,6-diaminopimeloyl-D-alanyl-D-alanine => Undecaprenyl-diphospho-N-acetylmuramoyl-L-alanyl-D-glutamyl-meso-2,6-diaminopimeloyl-D-alanyl-D-alanine + UMP in the cytosol. Phospho-N-acetylmuramoyl-pentapeptide-transferase (meso-2,6-diaminopimelate) (EC 2.7.8.13), encoded by bin_13_unicycler__1_437.
- UDP-N-acetyl-D-glucosamine + Undecaprenyl-diphospho-N-acetylmuramoyl-L-alanyl-D-glutamyl-meso-2,6-diaminopimeloyl-D-alanyl-D-alanine => H+ + Undecaprenyl-diphospho-N-acetylmuramoyl-(N-acetylglucosamine)-L-ala-D-glu-meso-2,6-diaminopimeloyl-D-ala-D-ala + UDP in the cytosol. UDP-N-acetylglucosamine-N-acetylmuramyl-(pentapeptide)pyrophosphoryl-undecaprenol N-acetylglucosamine transferase (EC 2.4.1.227), encoded by bin_13_unicycler__1_785 or bin_13_unicycler__8_68.
- Undecaprenyl-diphospho-N-acetylmuramoyl-(N-acetylglucosamine)-L-ala-D-glu-meso-2,6-diaminopimeloyl-D-ala-D-ala [cytosol] <=> Undecaprenyl-diphospho-N-acetylmuramoyl-(N-acetylglucosamine)-L-ala-D-glu-meso-2,6-diaminopimeloyl-D-ala-D-ala [extracellular space]. PBP substrate translocator, encoded by bin_13_unicycler__1_471.
- Two linked disacharide pentapeptide murein units (uncrosslinked, middle of chain) + Undecaprenyl-diphospho-N-acetylmuramoyl-(N-acetylglucosamine)-L-ala-D-glu-meso-2,6-diaminopimeloyl-D-ala-D-ala => H+ + Three linked disacharide pentapeptide murein units (uncrosslinked, middle of chain) + Undecaprenyl diphosphate in the extracellular space. Murein polymerizing transglycosylase 2 (three linked units), encoded by bin_13_unicycler__2_301.
- Three linked disacharide pentapeptide murein units (uncrosslinked, middle of chain) => 2 D-Alanine + Three disacharide linked murein units (pentapeptide crosslinked tetrapeptide (A2pm->D-ala) tetrapeptide corsslinked tetrapeptide (A2pm->D-ala)) (middle of chain) in the extracellular space. Murein crosslinking transpeptidase 1A:(A2pm->D-ala) (periplasm), encoded by bin_13_unicycler__2_301.
- H2O + Three disacharide linked murein units (pentapeptide crosslinked tetrapeptide (A2pm->D-ala) tetrapeptide corsslinked tetrapeptide (A2pm->D-ala)) (middle of chain) => D-Alanine + Three disacharide linked murein units (tetrapeptide crosslinked tetrapeptide (A2pm->D-ala) & tetrapeptide corsslinked tetrapeptide (A2pm->D-ala)) (middle of chain) in the extracellular space. Murein D,D-carboxypeptidase (murein5px4px4p) (periplasm) (EC 3.4.16.4), encoded by bin_13_unicycler__1_533 or bin_13_unicycler__2_419.
- H2O + Undecaprenyl diphosphate => H+ + Phosphate + Undecaprenyl phosphate in the extracellular space. Undecaprenyl-diphosphatase (periplasm), encoded by bin_13_unicycler__9_72.
- 2 Undecaprenyl-diphospho-N-acetylmuramoyl-(N-acetylglucosamine)-L-ala-D-glu-meso-2,6-diaminopimeloyl-D-ala-D-ala => 2 H+ + Two linked disacharide pentapeptide murein units (uncrosslinked, middle of chain) + 2 Undecaprenyl diphosphate in the extracellular space. Murein polymerizing transglycosylase, encoded by bin_13_unicycler__2_301.
- Two linked disacharide pentapeptide murein units (uncrosslinked, middle of chain) => D-Alanine + Two disacharide linked murein units, pentapeptide crosslinked tetrapeptide (A2pm->D-ala) (middle of chain) in the extracellular space. Murein crosslinking transpeptidase 1A:(A2pm->D-ala) (periplasm), encoded by bin_13_unicycler__2_301.
- H2O + Two disacharide linked murein units, pentapeptide crosslinked tetrapeptide (A2pm->D-ala) (middle of chain) => D-Alanine + Two disacharide linked murein units, tetrapeptide corsslinked tetrapeptide (A2pm->D-ala) (middle of chain) in the extracellular space. Murein D,D-carboxypeptidase (murein5px4p) (periplasm) (EC 3.4.16.4), encoded by bin_13_unicycler__1_533 or bin_13_unicycler__2_419.
- Two linked disacharide pentapeptide murein units (uncrosslinked, middle of chain) => D-Alanyl-D-alanine + Two disacharide linked murein units, pentapeptide corsslinked tripeptide (A2pm->A2pm) (middle of chain) in the extracellular space. Murein crosslinking transpeptidase 1B:(A2pm->A2pm) (periplasm), encoded by bin_13_unicycler__2_301.
- H2O + Two linked disacharide pentapeptide murein units (uncrosslinked, middle of chain) => D-Alanine + Two linked disacharide pentapeptide and tetrapeptide murein units (uncrosslinked, middle of chain) in the extracellular space. Murein D,D-carboxypeptidase (murein5p5p) (periplasm) (EC 3.4.16.4), encoded by bin_13_unicycler__1_533 or bin_13_unicycler__2_419.
- H2O + Two linked disacharide pentapeptide and tetrapeptide murein units (uncrosslinked, middle of chain) => D-Alanine + Two linked disacharide tetrapeptide murein units (uncrosslinked, middle of chain) in the extracellular space. Murein D,D-carboxypeptidase (murein5p4p) (periplasm) (EC 3.4.16.4), encoded by bin_13_unicycler__1_533 or bin_13_unicycler__2_419.
- Ethanolamine => Acetaldehyde + Ammonium in the cytosol. Ethanolamine ammonia-lyase (EC 4.3.1.7), encoded by bin_13_unicycler__7_180 or bin_13_unicycler__7_181 or (bin_13_unicycler__7_180 and bin_13_unicycler__7_181).
- ATP [cytosol] + CoA [cytosol] + Decanoate (n-C10:0) [periplasm] + H+ [periplasm] => AMP [cytosol] + Decanoyl-CoA (n-C10:0CoA) [cytosol] + H+ [cytosol] + Diphosphate [cytosol]. Fatty-acid-CoA ligase (decanoate transport via vectoral Co-A coupling), encoded by bin_13_unicycler__1_175 or bin_13_unicycler__1_317 or bin_13_unicycler__6_35.
- Decanoyl-CoA (n-C10:0CoA) + H2O => CoA + Decanoate (n-C10:0) + H+ in the cytosol. Fatty-acid-CoA thioesterase (decanoate) (EC 3.1.2.2), no gene assigned.
- ATP [cytosol] + CoA [cytosol] + Dodecanoate (n-C12:0) [periplasm] + H+ [periplasm] => AMP [cytosol] + Dodecanoyl-CoA (n-C12:0CoA) [cytosol] + H+ [cytosol] + Diphosphate [cytosol]. Fatty-acid-CoA ligase (dodecanoate transport via vectoral Co-A coupling), encoded by bin_13_unicycler__1_175 or bin_13_unicycler__1_317 or bin_13_unicycler__6_35.
- Dodecanoyl-CoA (n-C12:0CoA) + H2O => CoA + Dodecanoate (n-C12:0) + H+ in the cytosol. Fatty-acid-CoA thioesterase (dodecanoate) (EC 3.1.2.2), no gene assigned.
- ATP [cytosol] + CoA [cytosol] + H+ [periplasm] + Tetradecanoate (n-C14:0) [periplasm] => AMP [cytosol] + H+ [cytosol] + Diphosphate [cytosol] + Tetradecanoyl-CoA (n-C14:0CoA) [cytosol]. Fatty-acid-CoA ligase (tetradecanoate transport via vectoral Co-A coupling), encoded by bin_13_unicycler__1_175 or bin_13_unicycler__1_317 or bin_13_unicycler__6_35.
- H2O + Tetradecanoyl-CoA (n-C14:0CoA) => CoA + H+ + Tetradecanoate (n-C14:0) in the cytosol. Fatty-acid-CoA thioesterase (tetradecanoate) (EC 3.1.2.2), no gene assigned.
- ATP [cytosol] + CoA [cytosol] + H+ [periplasm] + Tetradecenoate (n-C14:1) [periplasm] => AMP [cytosol] + H+ [cytosol] + Diphosphate [cytosol] + Tetradecenoyl-CoA (n-C14:1CoA) [cytosol]. Fatty-acid-CoA ligase (tetradecenoate transport via vectoral Co-A coupling), encoded by bin_13_unicycler__1_175 or bin_13_unicycler__1_317 or bin_13_unicycler__6_35.
- H2O + Tetradecenoyl-CoA (n-C14:1CoA) => CoA + H+ + Tetradecenoate (n-C14:1) in the cytosol. Fatty-acid-CoA thioesterase (tetradecenoate), no gene assigned.
- ATP [cytosol] + CoA [cytosol] + H+ [periplasm] + Hexadecanoate (n-C16:0) [periplasm] => AMP [cytosol] + H+ [cytosol] + Palmitoyl-CoA (n-C16:0CoA) [cytosol] + Diphosphate [cytosol]. Fatty-acid-CoA ligase (hexadecanoate transport via vectoral Co-A coupling), encoded by bin_13_unicycler__1_175 or bin_13_unicycler__1_317 or bin_13_unicycler__6_35.
- H2O + Palmitoyl-CoA (n-C16:0CoA) => CoA + H+ + Hexadecanoate (n-C16:0) in the cytosol. Fatty-acid-CoA thioesterase (hexadecanoate) (EC 3.1.2.22), no gene assigned.
- ATP [cytosol] + CoA [cytosol] + H+ [periplasm] + Hexadecenoate (n-C16:1) [periplasm] => AMP [cytosol] + H+ [cytosol] + Hexadecenoyl-CoA (n-C16:1CoA) [cytosol] + Diphosphate [cytosol]. Fatty-acid-CoA ligase (hexadecenoate transport via vectoral Co-A coupling), encoded by bin_13_unicycler__1_175 or bin_13_unicycler__1_317 or bin_13_unicycler__6_35.
- H2O + Hexadecenoyl-CoA (n-C16:1CoA) => CoA + H+ + Hexadecenoate (n-C16:1) in the cytosol. Fatty-acid-CoA thioesterase (hexadecenoate), no gene assigned.
- ATP [cytosol] + CoA [cytosol] + H+ [periplasm] + Octadecanoate (n-C18:0) [periplasm] => AMP [cytosol] + H+ [cytosol] + Diphosphate [cytosol] + Stearoyl-CoA (n-C18:0CoA) [cytosol]. Fatty-acid-CoA ligase (octadecanoate transport via vectoral Co-A coupling), encoded by bin_13_unicycler__1_175 or bin_13_unicycler__1_317 or bin_13_unicycler__6_35.
- H2O + Stearoyl-CoA (n-C18:0CoA) => CoA + H+ + Octadecanoate (n-C18:0) in the cytosol. Fatty-acid-CoA thioesterase (octadecanoate) (EC 3.1.2.2), no gene assigned.
- ATP [cytosol] + CoA [cytosol] + H+ [periplasm] + Octadecenoate (n-C18:1) [periplasm] => AMP [cytosol] + H+ [cytosol] + Octadecenoyl-CoA (n-C18:1CoA) [cytosol] + Diphosphate [cytosol]. Fatty-acid-CoA ligase (octadecenoate transport via vectoral Co-A coupling), encoded by bin_13_unicycler__1_175 or bin_13_unicycler__1_317 or bin_13_unicycler__6_35.
- H2O + Octadecenoyl-CoA (n-C18:1CoA) => CoA + H+ + Octadecenoate (n-C18:1) in the cytosol. Fatty-acid-CoA thioesterase (octadecenoate), no gene assigned.
- ATP [cytosol] + CoA [cytosol] + H+ [periplasm] + Hexanoate (n-C6:0) [periplasm] => AMP [cytosol] + H+ [cytosol] + Hexanoyl-CoA (n-C6:0CoA) [cytosol] + Diphosphate [cytosol]. Fatty-acid-CoA ligase (hexanoate transport via vectoral Co-A coupling), encoded by bin_13_unicycler__1_175 or bin_13_unicycler__1_317 or bin_13_unicycler__6_35.
- H2O + Hexanoyl-CoA (n-C6:0CoA) => CoA + H+ + Hexanoate (n-C6:0) in the cytosol. Fatty-acid-CoA thioesterase (hexanoate), no gene assigned.
- ATP [cytosol] + CoA [cytosol] + H+ [periplasm] + Octanoate (n-C8:0) [periplasm] => AMP [cytosol] + H+ [cytosol] + Octanoyl-CoA (n-C8:0CoA) [cytosol] + Diphosphate [cytosol]. Fatty-acid-CoA ligase (octanoate transport via vectoral Co-A coupling), encoded by bin_13_unicycler__1_175 or bin_13_unicycler__1_317 or bin_13_unicycler__6_35.
- H2O + Octanoyl-CoA (n-C8:0CoA) => CoA + H+ + Octanoate (n-C8:0) in the cytosol. Fatty-acid-CoA thioesterase (octanoate), no gene assigned.
- Acetyl-CoA + D-Glucosamine 1-phosphate => N-Acetyl-D-glucosamine 1-phosphate + CoA + H+ in the cytosol. Glucosamine-1-phosphate N-acetyltransferase (EC 2.3.1.157), encoded by bin_13_unicycler__7_159.
- N-Acetyl-D-glucosamine 1-phosphate + H+ + UTP => Diphosphate + UDP-N-acetyl-D-glucosamine in the cytosol. UDP-N-acetylglucosamine diphosphorylase (EC 2.7.7.23), encoded by bin_13_unicycler__7_159.
- Phosphoenolpyruvate + UDP-N-acetyl-D-glucosamine => Phosphate + UDP-N-acetyl-3-O-(1-carboxyvinyl)-D-glucosamine in the cytosol. UDP-N-acetylglucosamine 1-carboxyvinyltransferase (EC 2.5.1.7), encoded by bin_13_unicycler__1_439 or bin_13_unicycler__1_725 or bin_13_unicycler__2_24 or bin_13_unicycler__4_112 or bin_13_unicycler__5_36.
- H+ + NADPH + UDP-N-acetyl-3-O-(1-carboxyvinyl)-D-glucosamine => NADP+ + UDP-N-acetylmuramate in the cytosol. UDP-N-acetylenolpyruvoylglucosamine reductase (EC 1.3.1.98), encoded by bin_13_unicycler__2_111.
- L-Alanine + ATP + UDP-N-acetylmuramate => ADP + H+ + Phosphate + UDP-N-acetylmuramoyl-L-alanine in the cytosol. UDP-N-acetylmuramoyl-L-alanine synthetase (EC 6.3.2.8), encoded by bin_13_unicycler__2_34.
- ATP + D-Glutamate + UDP-N-acetylmuramoyl-L-alanine => ADP + H+ + Phosphate + UDP-N-acetylmuramoyl-L-alanyl-D-glutamate in the cytosol. UDP-N-acetylmuramoyl-L-alanyl-D-glutamate synthetase (EC 6.3.2.9), encoded by bin_13_unicycler__7_160.
- Meso-2,6-Diaminoheptanedioate + ATP + UDP-N-acetylmuramoyl-L-alanyl-D-glutamate => ADP + H+ + Phosphate + UDP-N-acetylmuramoyl-L-alanyl-D-gamma-glutamyl-meso-2,6-diaminopimelate in the cytosol. UDP-N-acetylmuramoyl-L-alanyl-D-glutamyl-meso-2,6-diaminopimelate synthetase (EC 6.3.2.13), encoded by bin_13_unicycler__1_435 or bin_13_unicycler__6_189.
- D-Glucose 1-phosphate + H+ + UTP => Diphosphate + UDPglucose in the cytosol. UTP-glucose-1-phosphate uridylyltransferase (irreversible) (EC 2.7.7.9), encoded by bin_13_unicycler__3_187.
- H2O + 2 NAD+ + UDPglucose => 3 H+ + 2 NADH + UDP-D-glucuronate in the cytosol. UDPglucose 6-dehydrogenase (EC 1.1.1.22), encoded by bin_13_unicycler__4_221.
- D-Fructose 6-phosphate + L-Glutamine => D-Glucosamine 6-phosphate + L-Glutamate in the cytosol. Glutamine-fructose-6-phosphate transaminase (EC 2.6.1.16), encoded by bin_13_unicycler__11_21.
- D-Glucosamine 1-phosphate <=> D-Glucosamine 6-phosphate in the cytosol. Phosphoglucosamine mutase (EC 5.4.2.10), encoded by bin_13_unicycler__5_98.
- D-Glutamate <=> L-Glutamate in the cytosol. Glutamate racemase (EC 5.1.1.3), encoded by bin_13_unicycler__4_42.
- GDP + H+ + D-Mannose 1-phosphate => GDP-D-mannose + Phosphate in the cytosol. Mannose-1-phosphate guanylyltransferase (GDP) (EC 2.7.7.22), encoded by bin_13_unicycler__1_262.
- GDP-D-mannose + H2O => GDP + H+ + D-Mannose in the cytosol. GDP-mannose mannosyl hydrolase, no gene assigned.
- H2O + Two linked disacharide pentapeptide and tripeptide murein units (uncrosslinked, middle of chain) => D-Alanine + Two linked disacharide tetrapeptide and tripeptide murein units (uncrosslinked, middle of chain) in the extracellular space. Murein D,D-carboxypeptidase (murein5p3p) (periplasm) (EC 3.4.16.4), encoded by bin_13_unicycler__1_533 or bin_13_unicycler__2_419.
- H2O + 1D-myo-Inositol 1-phosphate => Myo-Inositol + Phosphate in the cytosol. Myo-inositol 1-phosphatase (EC 3.1.3.25), no gene assigned.
- H2O + Undecaprenyl diphosphate => H+ + Phosphate + Undecaprenyl phosphate in the cytosol. Undecaprenyl-diphosphatase, encoded by bin_13_unicycler__9_72.